Exchange in an organism or community that the file does not name
Subsystem of Model Exported from COBRA Toolbox (raghuyennamalli/levan_biosynthesis), a genome-scale metabolic model of an organism or community that the file does not name. It holds 230 reactions.

reaction | equation | compartment | EC | gene rule | PMID
B subtilis biomass demand | 0.000367 10_Formyltetrahydrofolate + 0.266902 L_Alanine + 0.00467 AMP + 0.193021 L_Arginine + 0.147987 L_Asparagine + 0.148014 L_Aspartate + 105.053 ATP + 0.003205 Calcium + 5e-06 cardiolipin B subtilis + 0.000251 CDP + 0.001042 CMP + 0.038902 CTP + 0.05699 L_Cysteine + 0.00011 diglucosyl 1 2 diacylglycerol + 0.022982 dATP + 0.01738 dCTP + 0.017398 dGTP + 0.022899 dTTP + 0.00345 Fe3 + 0.00018 GDP + 0.260335 L_Glutamine + 0.260378 L_Glutamate + 0.408288 Glycine + 0.000503 GMP + 0.003624 glycerol teichoic acid n45 unlinked unsubstituted + 0.002347 glycerol teichoic acid n45 unlinked D ala substituted + 0.001819 glycerol teichoic acid n45 unlinked glucose substituted + 0.062667 GTP + 105 H2O + 0.081739 L_Histidine + 0.269905 L_Isoleucine + 0.706312 K + 0.346445 L_Leucine + 7e-06 lipoteichoic acid n24 linked glucose substituted + 6e-06 lipoteichoic acid n24 linked N acetyl D glucosamine + 1.8e-05 lipoteichoic acid n24 linked D alanine substituted + 1.5e-05 lipoteichoic acid n24 linked unsubstituted + 0.323093 L_Lysine + 2.2e-05 lysylphophatidylglycerol + 8.6e-05 monoglucosyl 1 2 diacylglycerol + 0.113326 L_Methionine + 0.101714 Mg + 0.000266 Menaquinol_7 + 0.016164 NAD+ + 0.000934 NADP+ + 0.000216 Nicotinamide adenine dinucleotide phosphate reduced + 0.101817 Peptidoglycan subunit of Bacillus subtilis + 0.000176 phosphatidylglycerol B subtils + 0.175939 L_Phenylalanine + 0.000918 Diphosphate + 0.160642 L_Proline + 0.00056 phosphatidylethanolamine B subtilis + 0.216213 L_Serine + 6.6e-05 triglucosyl 1 2 diacylglycerol + 0.003112 minor teichoic acid acetylgalactosamine glucose phosphate n30 + 0.186317 L_Threonine + 0.054336 L_Tryptophan + 0.110824 L_Tyrosine + 0.041501 UTP + 0.306734 L_Valine → 104.997 ADP + 105 H + 104.986 Phosphate | cytoplasm or Unknown | - | - | -
Boundary reactions, extracellular, leaves the system: 2 Dehydro 3 deoxy D gluconate; 2 Hydroxymethyl phenol; D Glycerate 2 phosphate; 2_Phosphoglycolate; 3 aminobutanoic acid; 3 AMP; 3 CMP; Guanosine 3 phosphate; 3 Phospho D glycerate; 3 UMP; 4_Aminobutanoate; 5 Methylthio D ribose; 6 Phospho D gluconate; alpha L Arabinan; L_Cysteate; L_Arabinitol; Acetate; Acetoacetate; N Acetyl D glucosamine; N Acetyl D mannosamine; N_Acetylneuraminate; R Acetoin; Adenine; Adenosine; 2_Oxoglutarate; beta_Alanine; D_Alanine; ala_L_Thr_L; ala_L_asp_L; L_Alanine; Ala_Gln; ala_L_glu_L; L_alanylglycine; Ala_His; Ala_Leu; D Alanyl D alanine; Allantoin; AMP; Mature Bacillus subtilis amylase; Antimonite_Sb; D_Arabinose; L_Arabinose; Arbutin; L_Arginine; L Arginine phosphate; ARSENOBETAINE; Arsenate; arsenite; L_Asparagine; L_Aspartate; Bile_acid; R R 2 3 Butanediol; butanesulfonate; Cob II alamin; Cadmium; cellobiose; Cys_Gly; Chitobiose; Choline; Choline_sulfate; Chorismate; Citrate; L_Citrulline; CMP; Co2; L_Carnitine; chromate_CrO4; Cytosine; crotonobetaine; Cu2; D_Cysteine; L_Cysteine; L_Cystine; Cytidine; Deoxyadenosine; Deoxycytidine; Dextrin; Dihydroxyacetone; Diacetyl; Djenkolate; Deoxyribose; dTMP; Ectoine C6H12N2O2; Ethanolamine; ethanesulfonate; Ethanol; Fe2; Ferrichrome; Ferroxamine; Folate; Formate; D_Fructose; Fumarate; D Glucose 1 phosphate; D Glucose 6 phosphate; D_Galactose; D_Galactarate; Galactitol; D_Galacturonate; D Glucosamine 6 phosphate; D_Glucosamine; gamma_butyrobetaine; D_Glucose; D_Gluconate; D_Glucarate; D_Glucuronate; L_Glutamine; D_Glutamate; L_Glutamate; Glyoxylate; Gly asn L C6H11N3O4; Gly asp L C6H9N2O5; Glycine; Gly_Gln; Gly glu L C7H11N2O5; Gly_Met; Gly pro L C7H12N2O3; Glycine_betaine; sn Glycerol 3 phosphate; Glycerol; Glycolate; Glycogen C6H10O5; GMP; Guanosine; Oxidized_glutathione; Reduced_glutathione; Guanine; Hydrogen_peroxide; hexanesulfonate; Mercury charged 2; L_Histidine; Hydroquinone; Hypoxanthine; Isocitrate; L_Isoleucine; myo_Inositol; Inosine; Isethionate; L_Lactate; Lanthionine; Lactose; L_Leucine; Lipoate; L_Lysine; alpha Methyl D glucoside; D_Malate; L_Malate; Maltose; Maltotriose; D Mannose 1 phosphate.
Boundary reactions, extracellular, leaves the system: D Mannose 6 phosphate; D_Mannose; beta_Methylglucoside; Melibiose; Methanol; D_Methionine; met_L_ala_L; L_Methionine; L methionine R oxide; L Methionine S oxide; Mn2; D_Mannitol; Molybdate; MOPS; Methanesulfonate; Nicotinate; Ni2; Nitrite; Nitrate; L_Ornithine; Palatinose; Phosphoenolpyruvate; L_Phenylalanine; R Pantothenate; Propionate; Diphosphate; L_Proline; proline_betaine; D O Phosphoserine; O Phospho L serine; Puromycin; Pyruvate; Raffinose; D_Ribose; Riboflavin; L_Rhamnose; Salicin; D_Sorbitol; D_Serine; L_Serine; Spermidine; L_Sorbose; Starch; Mature Bacillus subtilis subtilisin; Succinate; Sulfoacetate; Taurine; Thioglycolate; L_Threonine; Thymine; Thymidine; Trimetaphosphate; Trehalose; L_Tryptophan; L_Tyrosine; UMP; Uracil; Urate; Urea; Uridine; L_Valine; Xanthine; Xanthosine; D_Xylose; Zinc; D Fructose 6 phosphate.
Boundary reactions, extracellular, both ways: Calcium; CO2; Fe3; H2O; H; K; Mg; Sodium; Ammonium; Phosphate; Sulfate; Sucrose.
Boundary reactions, extracellular, enters the system: O2.